# DNA replication - Chryseobacterium sp. KCF3-3
KEGG pathway chrk03030
Organism: Chryseobacterium sp. KCF3-3 (Prokaryotes > Bacteria > Bacteroidota > Chryseobacterium)
The steps and any description are KEGG's general ones. This genome's genes are matched to them by orthology.
Only part of this genome's gene assignments is listed here.
Class: Genetic Information Processing > Replication and repair

A complex network of interacting proteins and enzymes is required for DNA replication. Generally, DNA replication follows a multistep enzymatic pathway. At the DNA replication fork, a DNA helicase (DnaB or MCM complex) precedes the DNA synthetic machinery and unwinds the duplex parental DNA in cooperation with the SSB or RPA. On the leading strand, replication occurs continuously in a 5 to 3 direction, whereas on the lagging strand, DNA replication occurs discontinuously by synthesis and joining of short Okazaki fragments. In prokaryotes, the leading strand replication apparatus consists of a DNA polymerase (pol III core), a sliding clamp (beta), and a clamp loader (gamma delta complex). The DNA primase (DnaG) is needed to form RNA primers. Normally, during replication of the lagging-strand DNA template, an RNA primer is removed either by an RNase H or by the 5 to 3 exonuclease activity of DNA pol I, and the DNA ligase joins the Okazaki fragments. In eukaryotes, three DNA polymerases (alpha, delta, and epsilon) have been identified. DNA primase forms a permanent complex with DNA polymerase alpha. PCNA and RFC function as a clamp and a clamp loader. FEN 1 and RNase H1 remove the RNA from the Okazaki fragments and DNA ligase I joins the DNA.

Genes:
- ligA (KCF3NO3_26750): DNA ligase (NAD+) [K01972; EC 6.5.1.2]
- dnaB (KCF3NO3_19010): replicative DNA helicase [K02314; EC 5.6.2.3]
- dnaG (KCF3NO3_28910): DNA primase [K02316; EC 2.7.7.101]
- polA (KCF3NO3_26560): DNA polymerase I [K02335; EC 2.7.7.7]
- dnaE_1 (KCF3NO3_29470): DNA polymerase III subunit alpha [K02337; EC 2.7.7.7]
- dnaE_2 (KCF3NO3_33490): DNA polymerase III subunit alpha [K02337; EC 2.7.7.7]
- dnaN (KCF3NO3_45950): DNA polymerase III subunit beta [K02338; EC 2.7.7.7]
- holA (KCF3NO3_32490): DNA polymerase III subunit delta [K02340; EC 2.7.7.7]
- KCF3NO3_13230: exonuclease domain-containing protein [K02342; EC 2.7.7.7]
- dnaX (KCF3NO3_35840): DNA polymerase III subunit gamma/tau [K02343; EC 2.7.7.7]
- rnhA (KCF3NO3_19000): ribonuclease HI [K03469; EC 3.1.26.4]
